iYali_411 (rhto-GEM): Glyoxylate and dicarboxylate metabolism
Organism: Yarrowia lipolytica
35 reactions and 41 genes.

1. acetyl-CoA C-acetyltransferase, EC 2.3.1.9
   2 acetyl-CoA => acetoacetyl-CoA + CoA  (cytoplasm)
   Genes: YALI0B08536g or YALI0E11099g

2. catalase, EC 1.11.1.6
   2 hydrogen peroxide => 2 H2O + oxygen  (cytoplasm)
   Genes: YALI0E34265g or YALI0E34749g or YALI0F30987g
   Evidence: PMID 3536508

3. catalase, EC 1.11.1.6
   2 hydrogen peroxide => 2 H2O + oxygen  (peroxisome)
   Genes: YALI0E34265g or YALI0E34749g or YALI0F30987g
   Evidence: PMID 9931255

4. citrate to cis-aconitate(3-), cytoplasmic, EC 4.2.1.3
   citrate <=> cis-aconitate + H2O  (cytoplasm)
   Genes: YALI0D09361g or YALI0E14949g
   Evidence: PMID 15975908
   KEGG R01325

5. cis-aconitate(3-) to isocitrate, EC 4.2.1.3
   cis-aconitate + H2O <=> isocitrate  (cytoplasm)
   Genes: YALI0D09361g or YALI0E14949g
   Evidence: PMID 15975908

6. isocitrate lyase, EC 4.1.3.1, 4.1.3.30
   isocitrate => glyoxylate + succinate  (cytoplasm)
   Genes: YALI0C16885g or YALI0F31999g
   KEGG R00479

7. alanine glyoxylate aminotransferase, EC 2.6.1.44
   glyoxylate + L-alanine => L-glycine + pyruvate  (cytoplasm)
   Genes: YALI0E16643g
   KEGG R00369
   Note: Reaction included due to bidirectional BLAST with S. cerevisiae gene, added by getModelFromHomology

8. glycine hydroxymethyltransferase, EC 2.1.2.1
   L-serine + THF <=> 5,10-methylenetetrahydrofolate + H2O + L-glycine  (cytoplasm)
   Genes: YALI0D22484g or YALI0E16346g
   Evidence: PMID 8852837
   KEGG R00945

9. malate synthase, EC 2.3.3.9
   acetyl-CoA + glyoxylate + H2O => (S)-malate + CoA + H+  (cytoplasm)
   Genes: YALI0D19140g or YALI0E15708g
   KEGG R00472

10. malate dehydrogenase, cytoplasmic, EC 1.1.1.37
   (S)-malate + NAD <=> H+ + NADH + oxaloacetate  (cytoplasm)
   Genes: YALI0E14190g
   Evidence: PMID 11914276
   KEGG R00342
   Note: Reaction included due to bidirectional BLAST with S. cerevisiae gene, added by getModelFromHomology

11. glutamine synthetase, EC 6.3.1.2
   ammonium + ATP + L-glutamate => ADP + H+ + L-glutamine + phosphate  (cytoplasm)
   Genes: YALI0F00506g
   Evidence: PMID 9611819
   Note: Reaction included due to bidirectional BLAST with S. cerevisiae gene, added by getModelFromHomology

12. glycine hydroxymethyltransferase, EC 2.1.2.1
   L-serine + THF <=> 5,10-methylenetetrahydrofolate + H2O + L-glycine  (mitochondrion)
   Genes: YALI0D22484g or YALI0E16346g
   Evidence: PMID 22672422, 8852837
   KEGG R00945

13. glycine cleavage system, EC 1.4.4.2, 1.8.1.4, 2.1.2.10
   L-glycine + NAD + THF => 5,10-methylenetetrahydrofolate + ammonium + CO2 + NADH  (mitochondrion)
   Genes: YALI0E00242g and YALI0F02849g and YALI0D20768g and YALI0A09856g
   Note: Reaction included due to orthology and bidirectional BLAST with S. cerevisiae gene, added by getModelFromHomology, manual curated grRules

14. glycine-cleavage complex (lipoamide), EC 1.4.4.2, 1.8.1.4, 2.1.2.10
   H+ + L-glycine + lipoamide => CO2 + S(8)-aminomethyldihydrolipoamide  (mitochondrion)
   Genes: YALI0E00242g and YALI0F02849g and YALI0D20768g and YALI0A09856g
   Note: Reaction included due to orthology and bidirectional BLAST with S. cerevisiae gene, added by getModelFromHomology, manual curated grRules

15. glycine-cleavage system (lipoamide), EC 1.4.4.2, 1.8.1.4, 2.1.2.10
   S(8)-aminomethyldihydrolipoamide + THF => 5,10-methylenetetrahydrofolate + ammonium + dihydrolipoamide  (mitochondrion)
   Genes: YALI0E00242g and YALI0F02849g and YALI0D20768g and YALI0A09856g
   Note: Reaction included due to orthology and bidirectional BLAST with S. cerevisiae gene, added by getModelFromHomology, manual curated grRules

16. glycine-cleavage complex (lipoamide), EC 1.2.4.2, 1.4.4.2, 1.8.1.4, 2.1.2.10, 2.3.1.61
   dihydrolipoamide + NAD => H+ + lipoamide + NADH  (mitochondrion)
   Genes: YALI0E00242g and YALI0F02849g and YALI0D20768g and YALI0A09856g
   KEGG R01698
   Note: Reaction included due to orthology and bidirectional BLAST with S. cerevisiae gene, added by getModelFromHomology, manual curated grRules

17. oxoglutarate dehydrogenase (lipoamide), EC 1.2.4.2, 1.8.1.4, 2.3.1.61
   2-oxoglutarate + H+ + lipoamide => CO2 + S(8)-succinyldihydrolipoamide  (mitochondrion)
   Genes: YALI0E16929g and YALI0D20768g and YALI0E33517g
   Evidence: PMID 10224250
   Note: Reaction included due to bidirectional BLAST with S. cerevisiae gene, added by getModelFromHomology

18. oxoglutarate dehydrogenase (dihydrolipoamide S-succinyltransferase), EC 1.2.4.2, 1.8.1.4, 2.3.1.61
   CoA + S(8)-succinyldihydrolipoamide => dihydrolipoamide + succinyl-CoA  (mitochondrion)
   Genes: YALI0E16929g and YALI0D20768g and YALI0E33517g
   Evidence: PMID 2178788
   Note: Reaction included due to bidirectional BLAST with S. cerevisiae gene, added by getModelFromHomology

19. glycine-cleavage complex (lipoylprotein), EC 1.4.4.2, 1.8.1.4, 2.1.2.10
   H+ + L-glycine + lipoylprotein => CO2 + S(8)-aminomethyldihydrolipoylprotein  (mitochondrion)
   Genes: YALI0E00242g and YALI0F02849g and YALI0D20768g and YALI0A09856g
   KEGG R03425
   Note: Reaction included due to orthology and bidirectional BLAST with S. cerevisiae gene, added by getModelFromHomology, manual curated grRules

20. glycine-cleavage complex (lipoylprotein), EC 1.4.4.2, 1.8.1.4, 2.1.2.10
   S(8)-aminomethyldihydrolipoylprotein + THF => 5,10-methylenetetrahydrofolate + ammonium + dihydrolipoylprotein  (mitochondrion)
   Genes: YALI0E00242g and YALI0F02849g and YALI0D20768g and YALI0A09856g
   Note: Reaction included due to orthology and bidirectional BLAST with S. cerevisiae gene, added by getModelFromHomology, manual curated grRules

21. glycine-cleavage complex (lipoylprotein), EC 1.4.4.2, 1.8.1.4, 2.1.2.10
   dihydrolipoylprotein + NAD => H+ + lipoylprotein + NADH  (mitochondrion)
   Genes: YALI0E00242g and YALI0F02849g and YALI0D20768g and YALI0A09856g
   KEGG R03815
   Note: Reaction included due to orthology and bidirectional BLAST with S. cerevisiae gene, added by getModelFromHomology, manual curated grRules

22. malate dehydrogenase, EC 1.1.1.37
   (S)-malate + NAD <=> H+ + NADH + oxaloacetate  (mitochondrion)
   Genes: YALI0D16753g or YALI0E14190g
   Evidence: PMID 9175438
   KEGG R00342

23. 2-methylcitrate synthase, EC 2.3.3.1
   H2O + oxaloacetate + propionyl-CoA => 2-methylcitrate + CoA + H+  (mitochondrion)
   Genes: YALI0E00638g or YALI0E02684g
   Evidence: PMID 16332871
   KEGG R00931

24. citrate synthase, EC 2.3.3.1
   acetyl-CoA + H2O + oxaloacetate => citrate + CoA + H+  (mitochondrion)
   Genes: YALI0E00638g or YALI0E02684g
   Evidence: PMID 9140965
   Note: Reaction included due to orthology and bidirectional BLAST with S. cerevisiae gene, added by getModelFromHomology

25. citrate to cis-aconitate(3-), EC 4.2.1.3
   citrate <=> cis-aconitate + H2O  (mitochondrion)
   Genes: YALI0D09361g or YALI0E14949g
   Evidence: PMID 21623372
   KEGG R01325

26. cis-aconitate(3-) to isocitrate, EC 4.2.1.3
   cis-aconitate + H2O <=> isocitrate  (mitochondrion)
   Genes: YALI0D09361g or YALI0E14949g
   Evidence: PMID 21623372
   KEGG R01900

27. malate synthase, EC 2.3.3.9
   acetyl-CoA + glyoxylate + H2O => (S)-malate + CoA + H+  (peroxisome)
   Genes: YALI0D19140g or YALI0E15708g
   Evidence: PMID 11846793
   KEGG R00472

28. malate dehydrogenase, peroxisomal, EC 1.1.1.37
   (S)-malate + NAD <=> H+ + NADH + oxaloacetate  (peroxisome)
   Genes: YALI0D16753g or YALI0E14190g
   Evidence: PMID 9175438
   KEGG R00342
   Note: Reaction included due to bidirectional BLAST with S. cerevisiae gene, added by getModelFromHomology

29. citrate synthase, peroxisomal, EC 2.3.3.16
   acetyl-CoA + H2O + oxaloacetate => CoA + H+ + citrate  (peroxisome)
   Genes: YALI0E00638g or YALI0E02684g
   Evidence: PMID 10587442
   Note: Reaction included due to bidirectional BLAST with S. cerevisiae gene, added by getModelFromHomology

30. methylisocitrate lyase, EC 4.1.3.30
   (2S,3R)-3-hydroxybutane-1,2,3-tricarboxylic acid => pyruvate + succinate  (mitochondrion)
   Genes: YALI0C16885g or YALI0F31999g
   Evidence: PMID 16332871
   KEGG R00409

31. pyruvate dehydrogenase, EC 1.2.4.1, 1.8.1.4, 2.3.1.12
   CoA + NAD + pyruvate => acetyl-CoA + CO2 + NADH  (mitochondrion)
   Genes: YALI0E27005g and YALI0F20702g and YALI0D20768g and YALI0B09845g and YALI0D23683g
   Evidence: PMID 8433986
   KEGG R00209
   Note: Reaction included due to orthology and bidirectional BLAST with S. cerevisiae gene, added by getModelFromHomology, manual curated grRules

32. acetyl-CoA C-acetyltransferase, EC 2.3.1.9
   2 acetyl-CoA => acetoacetyl-CoA + CoA  (mitochondrion)
   Genes: YALI0B08536g or YALI0E11099g

33. N-formyl-L-kynurenine amidohydrolase, EC 3.5.1.9
   H2O + N-formyl-L-kynurenine => formate + H+ + L-kynurenine  (cytoplasm)
   Genes: YALI0C06732g or YALI0E03806g
   Evidence: PMID 18205391
   KEGG R01959
   Note: Reaction included due to orthology with S. cerevisiae gene, added by getModelFromHomology

34. formate dehydrogenase, EC 1.2.1.2
   formate + NAD => CO2 + NADH  (cytoplasm)
   Genes: YALI0A12353g or YALI0B19976g or YALI0B22506g or YALI0C08074g or YALI0C14344g or YALI0E14256g or YALI0E15840g or YALI0F13937g or YALI0F15983g or YALI0F28765g
   KEGG R00519
   Note: Reaction included due to bidirectional BLAST with S. cerevisiae gene, added by getModelFromHomology

35. tetrahydrofolate aminomethyltransferase, EC 1.4.4.2, 1.8.1.4, 2.1.2.10
   5,10-methenyl-THF + H2O => 5-formyltetrahydrofolic acid + H+  (mitochondrion)
   Genes: YALI0E00242g and YALI0F02849g and YALI0D20768g and YALI0A09856g
   Note: Reaction included due to orthology and bidirectional BLAST with S. cerevisiae gene, added by getModelFromHomology, manual curated grRules